Path2Models BMID000000141235: Valine, leucine and isoleucine degradation
Organism: Trichodesmium erythraeum (strain IMS101)
11 reactions and 10 genes.
The model assigns no subsystems; reactions are grouped by the KEGG pathway of their KEGG reaction, so a group may be only a fragment of its pathway. Arrows are two-way because the pipeline did not curate directions.

1. L-Isoleucine:oxygen oxidoreductase (deaminating) (MNXR5949_i), EC 1.4.3.2
   H2O + L-isoleucine zwitterion + dioxygen <=> NH4(+) + hydrogen peroxide + (S)-3-methyl-2-oxovalerate  (intracellular)
   Genes: Tery_0889

2. L-Isoleucine:2-oxoglutarate aminotransferase (MNXR31743_i), EC 2.6.1.42, 2.6.1.67
   2-oxoglutarate + L-isoleucine zwitterion <=> (S)-3-methyl-2-oxovalerate + L-glutamate  (intracellular)
   Genes: Tery_0889 or MetaCyc_GJDR_4136_MONOMER or MetaCyc_GJDR_896_MONOMER

3. R07603 (MNXR60447_i), EC 1.2.4.4
   2 H(+) + (S)-3-methyl-2-oxovalerate + Thiamine diphosphate <=> CO(2) + 2-Methyl-1-hydroxybutyl-TPP  (intracellular)
   Genes: Tery_3171

4. R07604 (MNXR60448_i), EC 1.2.4.4
   H(+) + [Dihydrolipoyllysine-residue (2-methylpropanoyl)transferase] S-(2-methylbutanoyl)dihydrolipoyllysine + Thiamine diphosphate <=> 2-Methyl-1-hydroxybutyl-TPP + Enzyme N6-(lipoyl)lysine  (intracellular)
   Genes: Tery_3171

5. enzyme N6-(dihydrolipoyl)lysine:NAD+ oxidoreductase (MNXR60456_i), EC 1.8.1.4
   H(+) + NADH(2-) + Enzyme N6-(lipoyl)lysine <=> dihydrolipoylprotein + NAD(+)  (intracellular)
   Genes: Tery_3171 or Tery_1831 or Tery_5066 or Tery_5078

6. (S)-2-methylbutanoyl-CoA:enzyme N6-(dihydrolipoyl)lysine S-(2-methylbutanoyl)transferase (MNXR59455_i), EC 2.3.1.168
   dihydrolipoylprotein + 2-methylbutanoyl-CoA <=> CoA + [Dihydrolipoyllysine-residue (2-methylpropanoyl)transferase] S-(2-methylbutanoyl)dihydrolipoyllysine  (intracellular)
   Genes: Tery_3171

7. (S)-Methylmalonate semialdehyde:NAD+ oxidoreductase (MNXR15472_i), EC 1.2.1.3
   H2O + NAD(+) + (S)-methylmalonate semialdehyde <=> 2 H(+) + NADH(2-) + methylmalonate(2-)  (intracellular)
   Genes: Tery_2599 or Tery_2652

8. L-leucine:NAD+ oxidoreductase (deaminating) (MNXR5732_i), EC 1.4.1.9
   H(+) + NADH(2-) + NH4(+) + 4-methyl-2-oxopentanoate <=> L-leucine zwitterion + H2O + NAD(+)  (intracellular)
   Genes: Tery_0889

9. L-Leucine:2-oxoglutarate aminotransferase (MNXR31792_i), EC 2.6.1.42, 2.6.1.6, 2.6.1.67
   4-methyl-2-oxopentanoate + L-glutamate <=> L-leucine zwitterion + 2-oxoglutarate  (intracellular)
   Genes: Tery_0889 or MetaCyc_GJDR_4136_MONOMER or MetaCyc_GJDR_896_MONOMER

10. L-Valine:2-oxoglutarate aminotransferase (MNXR32586_i), EC 2.6.1.42, 2.6.1.6
   3-methyl-2-oxobutanoate + L-glutamate <=> L-valine zwitterion + 2-oxoglutarate  (intracellular)
   Genes: Tery_0889 or Tery_3688 or MetaCyc_GJDR_4136_MONOMER or MetaCyc_GJDR_896_MONOMER

11. L-Valine:NAD+ oxidoreductase(deaminating) (MNXR14818_i), EC 1.4.1.23, 1.4.1.9
   H(+) + NADH(2-) + NH4(+) + 3-methyl-2-oxobutanoate <=> L-valine zwitterion + H2O + NAD(+)  (intracellular)
   Genes: Tery_0889 or Tery_3688